One subsystem of AGORA2 Bacteroides nov ERR1022359, a genome-scale metabolic model of Bacteroides nov ERR1022359, version 2.01: 14 reactions and 10 genes.

1. L-aspartate oxidase, EC 1.4.3.16
   L-aspartate + H2O + O2 → Hydrogen peroxide + Ammonium + Oxaloacetate  (cytosol)
   Genes: ERR1022359.contigs.RAST.CDS.1416

2. L-aspartate oxidase, EC 1.4.3.16
   L-aspartate + Fumarate → H+ + Iminoaspartate + Succinate  (cytosol)

3. quinolinate synthase, EC 4.1.99.-
   Dihydroxyacetone phosphate + Iminoaspartate → 2 H2O + phosphate + quinolinate(2-)  (cytosol)
   Genes: ERR1022359.contigs.RAST.CDS.60

4. Nicotinate-Nucleotide Diphosphorylase (Carboxylating), EC 2.4.2.19
   2 H+ + 5-Phospho-alpha-D-ribose 1-diphosphate + quinolinate(2-) → CO2 + Nicotinate D-ribonucleotide + Diphosphate  (cytosol)
   Genes: ERR1022359.contigs.RAST.CDS.2930

5. Nicotinate-Nucleotide Adenylyltransferase, EC 2.7.7.1, 2.7.7.18
   ATP + H+ + Nicotinate D-ribonucleotide → Deamino-NAD+ + Diphosphate  (cytosol)
   Genes: ERR1022359.contigs.RAST.CDS.1397

6. NAD synthase (nh3), EC 6.3.1.5, 6.3.5.1
   ATP + Deamino-NAD+ + Ammonium → AMP + H+ + NAD+ + Diphosphate  (cytosol)
   Genes: ERR1022359.contigs.RAST.CDS.2121

7. NAD Synthase (Glutamine-Hydrolysing), EC 6.3.5.1
   ATP + Deamino-NAD+ + L-glutamine + H2O → AMP + L-glutamate + H+ + NAD+ + Diphosphate  (cytosol)
   Genes: ERR1022359.contigs.RAST.CDS.2121

8. Nicotinate-nucleotide dimethylbenzimidazole phosphoribosyltransferase, EC 2.4.2.21
   5,6-Dimethylbenzimidazole + Nicotinate D-ribonucleotide → N1-(5-Phospho-alpha-D-ribosyl)-5,6-dimethylbenzimidazole + H+ + Nicotinate  (cytosol)
   Genes: ERR1022359.contigs.RAST.CDS.1994

9. NAPRTase, EC 2.4.2.11
   H+ + Nicotinate + 5-Phospho-alpha-D-ribose 1-diphosphate → Nicotinate D-ribonucleotide + Diphosphate  (cytosol)
   Genes: ERR1022359.contigs.RAST.CDS.1347

10. nucleotide phosphatase, EC 2.4.2.1
   H+ + Nicotinate + alpha-D-Ribose 1-phosphate ⇌ Nicotinate D-ribonucleoside + phosphate  (cytosol)
   Genes: ERR1022359.contigs.RAST.CDS.1039 or ERR1022359.contigs.RAST.CDS.2857

11. L-aspartate oxidase, EC 1.4.3.16
   L-aspartate + O2 → Hydrogen peroxide + H+ + Iminoaspartate  (cytosol)
   Genes: ERR1022359.contigs.RAST.CDS.1416

12. NAD Kinase, EC 2.7.1.23
   ATP + NAD+ → ADP + H+ + NADP+  (cytosol)
   Genes: ERR1022359.contigs.RAST.CDS.1672

13. NAD kinase (dTTP), EC 2.7.1.23
   dTTP + NAD+ → dTDP + H+ + NADP+  (cytosol)
   Genes: ERR1022359.contigs.RAST.CDS.1672

14. Purine-Nucleoside Phosphorylase, EC 2.4.2.-, 2.4.2.1
   phosphate + N-Ribosylnicotinamide ⇌ H+ + Nicotinamide + alpha-D-Ribose 1-phosphate  (cytosol)
   Genes: ERR1022359.contigs.RAST.CDS.2857 or ERR1022359.contigs.RAST.CDS.1039

Subsystem: NAD metabolism